Pyruvate metabolism II: acetyl-CoA, acetogenesis from pyruvate in Candidatus Blochmanniella floridana
Subsystem of Blochmannia_floridanus_SEED_model (yw595/SEED), a genome-scale metabolic model of Candidatus Blochmanniella floridana. It holds 3 reactions and 4 genes.

1. acetyl-CoA:enzyme N6-(dihydrolipoyl)lysine S-acetyltransferase (rxn01871), EC 2.3.1.12
   Acetyl-CoA + Dihydrolipoamide <=> CoA + S-Acetyldihydrolipoamide  (cytosol)
   Genes: peg.145

2. 2-(alpha-Hydroxyethyl)thiamine diphosphate:lipoamide (rxn02342), EC 1.2.4.1
   Lipoamide + 2-Hydroxyethyl-ThPP <=> TPP + S-Acetyldihydrolipoamide  (cytosol)
   Genes: peg.146

3. pyruvate:thiamin diphosphate acetaldehydetransferase (rxn00011), EC 1.2.4.1
   Pyruvate + TPP + H+ => CO2 + 2-Hydroxyethyl-ThPP  (cytosol)
   Genes: (peg.146) or (peg.554 and peg.555)

Genes: peg.146, peg.554, peg.555, peg.145